adenosylcobinamide-GDP biosynthesis from cobyrinate a,c-diamide in an organism or community that the file does not name
Subsystem of GCA_900200035.1 (dienerlab/2026_strain_course), a genome-scale metabolic model of an organism or community that the file does not name. It holds 9 reactions and 6 genes.

reaction | equation | compartment | EC | gene rule | PMID
rxn05029_c0: ATP:cobinamide Cobeta-adenosyltransferase | ATP + Cobinamide <-> Triphosphate + Adenosyl cobinamide | cytosol | 2.5.1.17 | FZTC01000015_1_672 or FZTC01000017_1_348 or FZTC01000023_1_34 | -
rxn03535_c0: ATP:cob(I)yrinic acid-a,c-diamide Cobeta-adenosyltransferase | ATP + Cob(I)yrinate diamide <-> Triphosphate + Adenosyl cobyrinate diamide | cytosol | 2.5.1.17 | FZTC01000015_1_672 or FZTC01000017_1_348 or FZTC01000023_1_34 | -
rxn08194_c0: ATP:cob(I)alamin Co-beta-adenosyltransferase | ATP + Cbl <-> Triphosphate + Calomide | cytosol | 2.5.1.17 | FZTC01000015_1_672 or FZTC01000017_1_348 or FZTC01000023_1_34 | -
rxn03540_c0: adenosylcobyric acid synthase (glutamine-hydrolysing) | 4 H2O + 4 ATP + 4 L-Glutamine + Adenosyl cobyrinate diamide -> 4 Phosphate + 4 H+ + 4 ADP + 4 L-Glutamate + Adenosylcobyric acid | cytosol | 6.3.5.10 | FZTC01000023_1_3 | -
rxn04384_c0: adenosylcobyric acid:(R)-1-aminopropan-2-yl phosphate ligase | ATP + Adenosylcobyric acid + (R)-1-Aminopropan-2-yl phosphate -> Phosphate + H+ + ADP + Adenosyl cobinamide phosphate | cytosol | 6.3.1.10 | FZTC01000023_1_18 | -
rxn03537_c0: Adenosyl cobinamide phosphate guanyltransferase | GTP + Adenosyl cobinamide phosphate <-> PPi + Adenosylcobinamide-GDP | cytosol | 2.7.7.62 | FZTC01000023_1_2 | -
rxn05054_c0: adenosylcobyric acid:(R)-1-aminopropan-2-ol ligase (ADP-forming) | ATP + 1-Aminopropan-2-ol + Adenosylcobyric acid -> Phosphate + H+ + ADP + Adenosyl cobinamide | cytosol | 6.3.1.10 | FZTC01000023_1_18 | -
rxn10091_c0: cob(I)alamin adenosyltransferase | H2O + ATP + Cbl -> PPi + Phosphate + H+ + Calomide | cytosol | 2.5.1.17 | FZTC01000015_1_672 or FZTC01000017_1_348 or FZTC01000023_1_34 | -
rxn11650_c0: cob(II)yrinic acid-a,c-diamide:FMN oxidoreductase | FMNH2 + 2 Cob(II)yrinate diamide <-> 3 H+ + FMN + 2 Cob(I)yrinate diamide | cytosol | 2.5.1.17 | FZTC01000015_1_672 or FZTC01000017_1_348 or FZTC01000023_1_34 | -